One subsystem of 33036.3 (emmamglass/ProbioticsAndWomensHealth), a genome-scale metabolic model of Anaerococcus tetradius: 8 reactions and 4 genes.
The model file names no subsystems; reactions are grouped by the subsystem or pathway that their identifiers have in BiGG, VMH, KEGG or MetaCyc, so a group may be only a fragment of its pathway.
The model names genes by KEGG entries, such as ptq:P700755_001462. These are probably homologs, not this organism's own genes.

1. Palmitoyl-Coa Deacylase, EC 3.1.2.2, 3.1.2.22
   Palmitoyl-CoA + H2O => Palmitate + CoA + H+  (cytosol)
   Genes: ptq:P700755_001462 or csg:Cylst_5634

2. Acetyl-Coa C-Acyltransferase, Putative / 3-Ketoacyl-Coa Thiolase, Putative, EC 2.3.1.16, 2.3.1.9
   Acetyl-CoA + Butyryl-CoA <=> 3-Oxohexanoyl-CoA + CoA  (cytosol)
   Genes: apr:Apre_1351

3. Enoyl-Coa Hydratase (C8:0), EC 4.2.1.17, 4.2.1.74
   (S)-Hydroxyoctanoyl-CoA <=> (2E)-Octenoyl-CoA + H2O  (cytosol)
   Genes: naf:GQ61_04005

4. Enoyl-Coa Hydratase (C6:0), EC 4.2.1.-, 4.2.1.17, 4.2.1.74
   (S)-Hydroxyhexanoyl-CoA <=> H2O + (2E)-Hexenoyl-CoA  (cytosol)
   Genes: naf:GQ61_04005

5. Enoyl-Coa Hydratase (C14:0), EC 4.2.1.17, 4.2.1.74
   (S)-3-Hydroxytetradecanoyl-CoA <=> (2E)-Tetradecenoyl-CoA + H2O  (cytosol)
   Genes: naf:GQ61_04005

6. Enoyl-Coa Hydratase (C12:0), EC 4.2.1.17, 4.2.1.74
   (S)-3-Hydroxydodecanoyl-CoA <=> (2E)-Dodecenoyl-CoA + H2O  (cytosol)
   Genes: naf:GQ61_04005

7. Enoyl-Coa Hydratase (C10:0), EC 4.2.1.17, 4.2.1.74
   (S)-Hydroxydecanoyl-CoA <=> (2E)-Decenoyl-CoA + H2O  (cytosol)
   Genes: naf:GQ61_04005

8. Enoyl-Coa Hydratase (C16:0), EC 4.2.1.17, 4.2.1.74
   (S)-3-Hydroxyhexadecanoyl-CoA <=> (2E)-Hexadecenoyl-CoA + H2O  (cytosol)
   Genes: naf:GQ61_04005

Subsystem: Fatty acid elongation